Microbial metabolism in diverse environments - Paenarthrobacter sp. YJN-5
KEGG pathway payj01120
Organism: Paenarthrobacter sp. YJN-5 (Prokaryotes > Bacteria > Actinomycetota > Paenarthrobacter)
Derived from the reference map by orthology, which does not show that the pathway is active here.
Only part of this genome's gene assignments is listed here.
Class: Pathway map

[Nicotine degradation, pyridine pathway, nicotine => 2,6-dihydroxypyridine/succinate semialdehyde (module M00810, complete in this genome)]
(1) Nicotine <=> (S)-6-Hydroxynicotine. Nicotine + Acceptor + H2O <=> (S)-6-Hydroxynicotine + Reduced acceptor (R02860, EC 1.5.99.4). Catalysed by nicotine dehydrogenase subunit C: HMI59_00895.
(2) (S)-6-Hydroxynicotine <=> 5-(6-Hydroxypyridin-3-yl)-1-methyl-3,4-dihydro-2H-pyrrol-1-ium. (S)-6-Hydroxynicotine + Oxygen <=> 5-(6-Hydroxypyridin-3-yl)-1-methyl-3,4-dihydro-2H-pyrrol-1-ium + Hydrogen peroxide (R13642). Catalysed by (S)-6-hydroxynicotine oxidase: HMI59_00900.
(3) New starting compound: (R)-Nicotine <=> (R)-6-Hydroxynicotine. (R)-Nicotine + Acceptor + H2O <=> (R)-6-Hydroxynicotine + Reduced acceptor (R07946, EC 1.5.99.4). Catalysed by nicotine dehydrogenase subunit C: HMI59_00895.
(4) (R)-6-Hydroxynicotine <=> 5-(6-Hydroxypyridin-3-yl)-1-methyl-3,4-dihydro-2H-pyrrol-1-ium. Reaction R13644.
(5) 5-(6-Hydroxypyridin-3-yl)-1-methyl-3,4-dihydro-2H-pyrrol-1-ium => 6-Hydroxypseudooxynicotine. 5-(6-Hydroxypyridin-3-yl)-1-methyl-3,4-dihydro-2H-pyrrol-1-ium + H2O <=> 6-Hydroxypseudooxynicotine (R13643). Non-enzymatic.
(6) 6-Hydroxypseudooxynicotine <=> 2,6-Dihydroxypseudooxynicotine. 6-Hydroxypseudooxynicotine + Acceptor + H2O <=> 2,6-Dihydroxypseudooxynicotine + Reduced acceptor (R07514, EC 1.5.99.14). Catalysed by 6-hydroxypseudooxynicotine dehydrogenase subunit beta: HMI59_00915.
(7) 2,6-Dihydroxypseudooxynicotine <=> 2,6-Dihydroxypyridine + 4-Methylaminobutyrate. 2,6-Dihydroxypseudooxynicotine + H2O <=> 2,6-Dihydroxypyridine + 4-Methylaminobutyrate (R07515, EC 3.7.1.19). Catalysed by 2,6-dihydroxypseudooxynicotine hydrolase: HMI59_00940.
(8) 4-Methylaminobutyrate <=> Succinate semialdehyde. 4-Methylaminobutyrate + Oxygen + H2O <=> Succinate semialdehyde + Methylamine + Hydrogen peroxide (R10101, EC 1.5.3.21). Catalysed by 4-methylaminobutanoate oxidase (methylamine-forming): HMI59_01055.

[Pentose phosphate pathway, non-oxidative phase, fructose-6P => ribose-5P (module M00007, complete in this genome)]
(1) D-Fructose 6-phosphate + D-Glyceraldehyde 3-phosphate <=> D-Erythrose 4-phosphate + D-Xylulose 5-phosphate. Reaction R01067.
(2) D-Erythrose 4-phosphate + D-Fructose 6-phosphate <=> Sedoheptulose 7-phosphate + D-Glyceraldehyde 3-phosphate. Sedoheptulose 7-phosphate + D-Glyceraldehyde 3-phosphate <=> D-Erythrose 4-phosphate + D-Fructose 6-phosphate (R08575, EC 2.2.1.2). Catalysed by transaldolase: tal (HMI59_00625), tal (HMI59_11380), tal (HMI59_12465).
(3) Sedoheptulose 7-phosphate + D-Glyceraldehyde 3-phosphate <=> D-Ribose 5-phosphate + D-Xylulose 5-phosphate. Reaction R01641.
(4) D-Xylulose 5-phosphate <=> D-Ribulose 5-phosphate. D-Ribulose 5-phosphate <=> D-Xylulose 5-phosphate (R01529, EC 5.1.3.1). Catalysed by ribulose-phosphate 3-epimerase: rpe (HMI59_12855).
(5) D-Ribulose 5-phosphate <=> D-Ribose 5-phosphate. D-Ribose 5-phosphate <=> D-Ribulose 5-phosphate (R01056, EC 5.3.1.6). Catalysed by ribose 5-phosphate isomerase B: HMI59_00325.

[Dissimilatory nitrate reduction, nitrate => ammonia (module M00530, complete in this genome)]
(1) Nitrate <=> Nitrite. Nitrite + Acceptor + H2O <=> Nitrate + Reduced acceptor (R00798, EC 1.7.99.-). Catalysed by nitrate reductase / nitrite oxidoreductase, beta subunit: narH (HMI59_00210); nitrate reductase gamma subunit: narI (HMI59_00220). Alternatively: Nitrate + Hydroquinone <=> Nitrite + Quinone + H2O (R09497, EC 1.7.5.1). Catalysed by nitrate reductase / nitrite oxidoreductase, beta subunit: narH; nitrate reductase gamma subunit: narI.
(2) Nitrite <=> Ammonia. Ammonia + 3 NAD+ + 2 H2O <=> Nitrite + 3 NADH + 3 H+ (R00787, EC 1.7.1.15). Catalysed by nitrite reductase (NADH) large subunit: nirB (HMI59_14800); nitrite reductase (NADH) small subunit: nirD (HMI59_14795).

[Formaldehyde assimilation, ribulose monophosphate pathway (module M00345, complete in this genome)]
(1) D-Ribulose 5-phosphate + Formaldehyde <=> D-arabino-Hex-3-ulose 6-phosphate (R05338, EC 4.1.2.43). Catalysed by 3-hexulose-6-phosphate synthase: hxlA (HMI59_00435).
(2) D-arabino-Hex-3-ulose 6-phosphate <=> D-Fructose 6-phosphate (R05339, EC 5.3.1.27). Catalysed by 6-phospho-3-hexuloisomerase: hxlB (HMI59_00430).
(3) D-Fructose 6-phosphate <=> D-Fructose 1,6-bisphosphate. Reaction R00756.
(4) D-Fructose 1,6-bisphosphate <=> D-Glyceraldehyde 3-phosphate. Reaction R01068.

[Pentose phosphate pathway (Pentose phosphate cycle) (module M00004, partly present)]
(1) beta-D-Glucose 6-phosphate <=> D-Glucono-1,5-lactone 6-phosphate. Reaction R02736 or R10907.
(2) D-Glucono-1,5-lactone 6-phosphate <=> 6-Phospho-D-gluconate. D-Glucono-1,5-lactone 6-phosphate + H2O <=> 6-Phospho-D-gluconate (R02035, EC 3.1.1.31). Catalysed by 6-phosphogluconolactonase: pgl (HMI59_11400).
(3) 6-Phospho-D-gluconate <=> D-Ribulose 5-phosphate. 6-Phospho-D-gluconate + NADP+ <=> D-Ribulose 5-phosphate + CO2 + NADPH + H+ (R01528, EC 1.1.1.44). Catalysed by 6-phosphogluconate dehydrogenase: gndA (HMI59_09825), gnd (HMI59_21055). Alternatively: 6-Phospho-D-gluconate + NAD+ <=> D-Ribulose 5-phosphate + CO2 + NADH + H+ (R10221, EC 1.1.1.343). Catalysed by 6-phosphogluconate dehydrogenase: gndA, gnd.
(4) D-Ribulose 5-phosphate <=> D-Xylulose 5-phosphate. Reaction R01529 (rpe), as in step 4 of module M00007.
(5) From the product of step 3: D-Ribulose 5-phosphate <=> D-Ribose 5-phosphate. Reaction R01056 (HMI59_00325), as in step 5 of module M00007.
(6) D-Ribose 5-phosphate + D-Xylulose 5-phosphate <=> Sedoheptulose 7-phosphate + D-Glyceraldehyde 3-phosphate. Reaction R01641.
(7) Sedoheptulose 7-phosphate + D-Glyceraldehyde 3-phosphate <=> D-Erythrose 4-phosphate + D-Fructose 6-phosphate. Reaction R08575 (tal), as in step 2 of module M00007.
(8) D-Erythrose 4-phosphate + D-Xylulose 5-phosphate <=> D-Fructose 6-phosphate + D-Glyceraldehyde 3-phosphate. Reaction R01067.
(9) D-Fructose 6-phosphate <=> alpha-D-Glucose 6-phosphate. alpha-D-Glucose 6-phosphate <=> D-Fructose 6-phosphate (R13199, EC 5.3.1.9). Catalysed by glucose-6-phosphate isomerase: HMI59_11385.
(10) alpha-D-Glucose 6-phosphate <=> beta-D-Glucose 6-phosphate (R02739, EC 5.3.1.9). Catalysed by glucose-6-phosphate isomerase: HMI59_11385.

[Further reactions]
* Succinate <=> Fumarate. Quinone + Succinate <=> Hydroquinone + Fumarate (R02164, EC 1.3.5.1). Catalysed by succinate dehydrogenase flavoprotein subunit: HMI59_15445; succinate dehydrogenase iron-sulfur subunit: HMI59_15450; succinate dehydrogenase cytochrome b subunit: sdhC (HMI59_15435).
* Acetoacetyl-CoA <=> Acetyl-CoA. 2 Acetyl-CoA <=> CoA + Acetoacetyl-CoA (R00238, EC 2.3.1.9). Catalysed by acetyl-CoA C-acetyltransferase: HMI59_18965.
* Pyruvate <=> Phosphoenolpyruvate. ATP + Pyruvate + H2O <=> AMP + Phosphoenolpyruvate + Orthophosphate (R00199, EC 2.7.9.2). Catalysed by pyruvate, water dikinase: ppsA (HMI59_11765), ppsA (HMI59_12330).
* Phosphoenolpyruvate <=> Oxaloacetate. Orthophosphate + Oxaloacetate <=> H2O + Phosphoenolpyruvate + CO2 (R00345, EC 4.1.1.31). Catalysed by phosphoenolpyruvate carboxylase: ppc (HMI59_17785).
* Pyruvate <=> Oxaloacetate. ATP + Pyruvate + HCO3- <=> ADP + Orthophosphate + Oxaloacetate (R00344, EC 6.4.1.1). Catalysed by pyruvate carboxylase: HMI59_13475.
* Succinate <=> Succinyl-CoA. ATP + Succinate + CoA <=> ADP + Orthophosphate + Succinyl-CoA (R00405, EC 6.2.1.5). Catalysed by succinyl-CoA synthetase alpha subunit: sucD (HMI59_16480); succinyl-CoA synthetase beta subunit: sucC (HMI59_16485).
* Isocitrate <=> cis-Aconitate. Isocitrate <=> cis-Aconitate + H2O (R01900, EC 4.2.1.3). Catalysed by aconitate hydratase A / 2-methylisocitrate dehydratase: acnA (HMI59_13020).
* cis-Aconitate <=> Citrate. Citrate <=> cis-Aconitate + H2O (R01325, EC 4.2.1.3). Catalysed by aconitate hydratase A / 2-methylisocitrate dehydratase: acnA.
* 2-Oxoglutarate <=> L-Glutamate. L-Glutamate + NADP+ + H2O <=> 2-Oxoglutarate + Ammonia + NADPH + H+ (R00248, EC 1.4.1.13, 1.4.1.4). Catalysed by glutamate dehydrogenase (NADP+): gdhA (HMI59_04560); glutamate synthase (NADPH) large chain: gltB (HMI59_12760).
* D-Fructose 1,6-bisphosphate <=> D-Fructose 6-phosphate. D-Fructose 1,6-bisphosphate + H2O <=> D-Fructose 6-phosphate + Orthophosphate (R00762, EC 3.1.3.11). Catalysed by fructose-1,6-bisphosphatase II: glpX (HMI59_15170).
* 5-Aminopentanoate <=> 5-Oxopentanoate. 5-Aminopentanoate + 2-Oxoglutarate <=> 5-Oxopentanoate + L-Glutamate (R02274, EC 2.6.1.48). Catalysed by 4-aminobutyrate aminotransferase / (S)-3-amino-2-methylpropionate transaminase / 5-aminovalerate transaminase: gabT (HMI59_05570).
* Glutaryl-CoA <=> Crotonoyl-CoA. Glutaryl-CoA + Electron-transferring flavoprotein <=> Crotonoyl-CoA + Reduced electron-transferring flavoprotein + CO2 (R02488, EC 1.3.8.6). Catalysed by glutaryl-CoA dehydrogenase: HMI59_14325.
* D-Glycerate <=> 2-Phospho-D-glycerate. D-Glycerate + ATP <=> 2-Phospho-D-glycerate + ADP (R08572, EC 2.7.1.165). Catalysed by glycerate 2-kinase: HMI59_19400.
* 2-Phospho-D-glycerate <=> Phosphoenolpyruvate. 2-Phospho-D-glycerate <=> Phosphoenolpyruvate + H2O (R00658, EC 4.2.1.11). Catalysed by enolase 1/2/3: eno (HMI59_15350).
* Phenylacetic acid <=> Phenylacetyl-CoA. ATP + Phenylacetic acid + CoA <=> AMP + Diphosphate + Phenylacetyl-CoA (R02539, EC 6.2.1.30). Catalysed by phenylacetate-CoA ligase: paaF (HMI59_04950).
* Phenylacetyl-CoA <=> 2-(1,2-Epoxy-1,2-dihydrophenyl)acetyl-CoA. Phenylacetyl-CoA + Oxygen + NADPH + H+ <=> 2-(1,2-Epoxy-1,2-dihydrophenyl)acetyl-CoA + H2O + NADP+ (R09838, EC 1.14.13.149). Catalysed by ring-1,2-phenylacetyl-CoA epoxidase subunit PaaA: paaA (HMI59_05020); ring-1,2-phenylacetyl-CoA epoxidase subunit PaaB: paaB (HMI59_05025); ring-1,2-phenylacetyl-CoA epoxidase subunit PaaC: paaC (HMI59_05030); ring-1,2-phenylacetyl-CoA epoxidase subunit PaaD: paaJ (HMI59_05035); ring-1,2-phenylacetyl-CoA epoxidase subunit PaaE: paaK (HMI59_05040).
* 2-Oxepin-2(3H)-ylideneacetyl-CoA <=> 3-Oxo-5,6-dehydrosuberyl-CoA semialdehyde. 2-Oxepin-2(3H)-ylideneacetyl-CoA + H2O <=> 3-Oxo-5,6-dehydrosuberyl-CoA semialdehyde (R09836, EC 3.3.2.12). Catalysed by oxepin-CoA hydrolase / 3-oxo-5,6-dehydrosuberyl-CoA semialdehyde dehydrogenase: paaZ (HMI59_04935).
* 3-Oxo-5,6-dehydrosuberyl-CoA semialdehyde <=> 3-Oxo-5,6-dehydrosuberyl-CoA. 3-Oxo-5,6-dehydrosuberyl-CoA semialdehyde + NADP+ + H2O <=> 3-Oxo-5,6-dehydrosuberyl-CoA + NADPH + H+ (R09820, EC 1.2.1.91). Catalysed by oxepin-CoA hydrolase / 3-oxo-5,6-dehydrosuberyl-CoA semialdehyde dehydrogenase: paaZ.
* Acetyl phosphate <=> Acetyl-CoA. Acetyl-CoA + Orthophosphate <=> CoA + Acetyl phosphate (R00230, EC 2.3.1.8). Catalysed by phosphate acetyltransferase: pta (HMI59_12175).
* 4-Phospho-L-aspartate <=> L-Aspartate 4-semialdehyde. L-Aspartate 4-semialdehyde + Orthophosphate + NADP+ <=> 4-Phospho-L-aspartate + NADPH + H+ (R02291, EC 1.2.1.11). Catalysed by aspartate-semialdehyde dehydrogenase: asd (HMI59_05900).
* 2-Hydroxy-5-carboxymethylmuconate semialdehyde <=> 5-Carboxymethyl-2-hydroxymuconate. 2-Hydroxy-5-carboxymethylmuconate semialdehyde + NAD+ + H2O <=> 5-Carboxymethyl-2-hydroxymuconate + NADH + H+ (R04418, EC 1.2.1.60). Catalysed by 5-carboxymethyl-2-hydroxymuconic-semialdehyde dehydrogenase: hpaE (HMI59_11730).
* Ascorbate <=> L-Ascorbate 6-phosphate. Protein N(pi)-phospho-L-histidine + Ascorbate <=> Protein histidine + L-Ascorbate 6-phosphate (R07671, EC 2.7.1.194). Catalysed by ascorbate PTS system EIIC component: HMI59_12460.
* D-Galacturonate <=> D-Tagaturonate (R01983, EC 5.3.1.12). Catalysed by glucuronate isomerase: uxaC (HMI59_18620).
* 3-Oxopropanoate <=> Acetyl-CoA. 3-Oxopropanoate + CoA + NAD+ <=> Acetyl-CoA + CO2 + NADH + H+ (R00705, EC 1.2.1.18, 1.2.1.27). Catalysed by malonate-semialdehyde dehydrogenase (acetylating) / methylmalonate-semialdehyde dehydrogenase: HMI59_16455.
* 3-Oxopropanoate <=> Acetyl-CoA. 3-Oxopropanoate + CoA + NADP+ <=> Acetyl-CoA + CO2 + NADPH + H+ (R00706, EC 1.2.1.18). Catalysed by malonate-semialdehyde dehydrogenase (acetylating) / methylmalonate-semialdehyde dehydrogenase: HMI59_16455.
* Sulfate <=> Adenylyl sulfate. ATP + Sulfate <=> Diphosphate + Adenylyl sulfate (R00529, EC 2.7.7.4). Catalysed by sulfate adenylyltransferase subunit 2: cysD (HMI59_05475).
* (Z)-But-2-ene-1,2,3-tricarboxylate <=> (2S,3R)-3-Hydroxybutane-1,2,3-tricarboxylate. (2S,3R)-3-Hydroxybutane-1,2,3-tricarboxylate <=> (Z)-But-2-ene-1,2,3-tricarboxylate + H2O (R04425, EC 4.2.1.99). Catalysed by aconitate hydratase A / 2-methylisocitrate dehydratase: acnA.
* Acetaldehyde <=> Acetate. Acetaldehyde + NADP+ + H2O <=> Acetate + NADPH + H+ (R00711, EC 1.2.1.-). Catalysed by aldehyde dehydrogenase: HMI59_05590.
* (S)-Malate <=> Glyoxylate. (S)-Malate + CoA <=> Acetyl-CoA + H2O + Glyoxylate (R00472, EC 2.3.3.9). Catalysed by malate synthase: aceB (HMI59_03880).
* Pyruvate <=> Phosphoenolpyruvate. ATP + Pyruvate <=> ADP + Phosphoenolpyruvate (R00200, EC 2.7.1.40). Catalysed by pyruvate kinase: pyk (HMI59_12750).
* Pyruvate <=> Acetyl-CoA. Pyruvate + CoA + NAD+ <=> Acetyl-CoA + CO2 + NADH + H+ (R00209, EC 1.2.1.104). Catalysed by pyruvate dehydrogenase E1 component subunit alpha: pdhA (HMI59_12265); dihydrolipoyl dehydrogenase: lpdA (HMI59_13180); pyruvate dehydrogenase E2 component (dihydrolipoyllysine-residue acetyltransferase): HMI59_12255, sucB (HMI59_13185).
* L-Glutamate <=> L-Glutamine. 2 L-Glutamate + NADP+ <=> L-Glutamine + 2-Oxoglutarate + NADPH + H+ (R00114, EC 1.4.1.13). Catalysed by glutamate synthase (NADPH) large chain: gltB.
* L-Glutamate <=> 2-Oxoglutarate. L-Glutamate + NAD+ + H2O <=> 2-Oxoglutarate + Ammonia + NADH + H+ (R00243, EC 1.4.1.2). Catalysed by glutamate dehydrogenase: HMI59_19210.
* 2-Oxoglutarate <=> Succinyl-CoA. 2-Oxoglutarate + CoA + NAD+ <=> Succinyl-CoA + CO2 + NADH + H+ (R08549, EC 1.2.1.105). Catalysed by dihydrolipoyl dehydrogenase: lpdA; multifunctional 2-oxoglutarate metabolism enzyme: HMI59_07920.
* 4-Aminobutanoate <=> Succinate semialdehyde. 4-Aminobutanoate + 2-Oxoglutarate <=> Succinate semialdehyde + L-Glutamate (R01648, EC 2.6.1.19). Catalysed by 4-aminobutyrate aminotransferase / (S)-3-amino-2-methylpropionate transaminase / 5-aminovalerate transaminase: gabT.
* L-Glutamate <=> L-Glutamyl-tRNA(Glu). tRNA(Glu) + L-Glutamate + ATP <=> L-Glutamyl-tRNA(Glu) + Diphosphate + AMP (R05578, EC 6.1.1.17). Catalysed by glutamyl-tRNA synthetase: gluQRS (HMI59_02270), HMI59_08580.
* L-Glutamyl-tRNA(Glu) <=> (S)-4-Amino-5-oxopentanoate. L-Glutamyl-tRNA(Glu) + NADPH + H+ <=> (S)-4-Amino-5-oxopentanoate + tRNA(Glu) + NADP+ (R04109, EC 1.2.1.70). Catalysed by glutamyl-tRNA reductase: HMI59_07030.
* 5-Aminolevulinate <=> Porphobilinogen. 2 5-Aminolevulinate <=> Porphobilinogen + 2 H2O (R00036, EC 4.2.1.24). Catalysed by porphobilinogen synthase: hemB (HMI59_07065).
* Porphobilinogen <=> Hydroxymethylbilane. 4 Porphobilinogen + H2O <=> Hydroxymethylbilane + 4 Ammonia (R00084, EC 2.5.1.61). Catalysed by hydroxymethylbilane synthase: hemC (HMI59_07055).
* Uroporphyrinogen III <=> Precorrin 2. 2 S-Adenosyl-L-methionine + Uroporphyrinogen III <=> 2 S-Adenosyl-L-homocysteine + Precorrin 2 (R03194, EC 2.1.1.107). Catalysed by uroporphyrin-III C-methyltransferase / precorrin-2 dehydrogenase / sirohydrochlorin ferrochelatase: cobA (HMI59_05535); uroporphyrin-III C-methyltransferase: cobA (HMI59_14805).
* Precorrin 2 <=> Sirohydrochlorin. Precorrin 2 + NAD+ <=> Sirohydrochlorin + NADH + H+ (R03947, EC 1.3.1.76). Catalysed by uroporphyrin-III C-methyltransferase / precorrin-2 dehydrogenase / sirohydrochlorin ferrochelatase: cobA.
* Isocitrate <=> Glyoxylate. Isocitrate <=> Succinate + Glyoxylate (R00479, EC 4.1.3.1). Catalysed by isocitrate/methylisocitrate lyase: aceA (HMI59_17990).
* L-Serine <=> O-Acetyl-L-serine. L-Serine + Acetyl-CoA <=> O-Acetyl-L-serine + CoA (R00586, EC 2.3.1.30). Catalysed by serine O-acetyltransferase: cysE (HMI59_09830).
* alpha-D-Glucose 6-phosphate <=> beta-D-Fructose 6-phosphate (R02740, EC 5.3.1.9). Catalysed by glucose-6-phosphate isomerase: HMI59_11385.
* Maleylpyruvate <=> 3-Fumarylpyruvate (R03868, EC 5.2.1.4). Catalysed by maleylpyruvate isomerase: HMI59_13690.
* 3,4-Dihydroxybenzoate <=> 3-Carboxy-cis,cis-muconate. 3,4-Dihydroxybenzoate + Oxygen <=> 3-Carboxy-cis,cis-muconate (R01631, EC 1.13.11.3). Catalysed by protocatechuate 3,4-dioxygenase, alpha subunit: pcaG (HMI59_01280); protocatechuate 3,4-dioxygenase, beta subunit: pcaH (HMI59_01275).
* Formaldehyde <=> Formate. Formaldehyde + NAD+ + H2O <=> Formate + NADH + H+ (R00604, EC 1.2.1.46). Catalysed by glutathione-independent formaldehyde dehydrogenase: fdhA (HMI59_18910).
* L-Aspartate 4-semialdehyde <=> (2S,4S)-4-Hydroxy-2,3,4,5-tetrahydrodipicolinate. L-Aspartate 4-semialdehyde + Pyruvate <=> (2S,4S)-4-Hydroxy-2,3,4,5-tetrahydrodipicolinate + H2O (R10147, EC 4.3.3.7). Catalysed by 4-hydroxy-tetrahydrodipicolinate synthase: HMI59_17570.
* 2-Oxohept-3-enedioate <=> 2,4-Dihydroxyhept-2-enedioate. 2-Oxohept-3-enedioate + H2O <=> 2,4-Dihydroxyhept-2-enedioate (R04132, EC 4.2.1.-). Catalysed by 2-oxo-hept-3-ene-1,7-dioate hydratase: hpaH (HMI59_11740).
* Urate <=> 5-Hydroxyisourate. Urate + Oxygen + H2O <=> 5-Hydroxyisourate + Hydrogen peroxide (R02106, EC 1.7.3.3). Catalysed by urate oxidase: pucL (HMI59_03900).
* 5-Hydroxyisourate <=> 5-Hydroxy-2-oxo-4-ureido-2,5-dihydro-1H-imidazole-5-carboxylate. 5-Hydroxyisourate + H2O <=> 5-Hydroxy-2-oxo-4-ureido-2,5-dihydro-1H-imidazole-5-carboxylate (R06601, EC 3.5.2.17). Catalysed by 5-hydroxyisourate hydrolase: uraH (HMI59_03440).
* (S)-Allantoin <=> Allantoate. (S)-Allantoin + H2O <=> Allantoate (R02425, EC 3.5.2.5). Catalysed by allantoinase: allB (HMI59_03505).
* Urea <=> HCO3- + Ammonia. Urea + 2 H2O <=> HCO3- + 2 Ammonia (R13420, EC 3.5.1.5). Catalysed by urease subunit alpha: ureC (HMI59_20085).
* (S)-Ureidoglycine <=> (S)-Ureidoglycolate. (S)-Ureidoglycine + H2O <=> (S)-Ureidoglycolate + Ammonia (R05554, EC 3.5.3.26). Catalysed by (S)-ureidoglycine aminohydrolase: HMI59_03870.
* 1,3,7-Trimethyluric acid <=> 3,6,8-Trimethylallantoin. 1,3,7-Trimethyluric acid + Oxygen + 2 H2O <=> 3,6,8-Trimethylallantoin + CO2 + Hydrogen peroxide (R07981, EC 1.7.3.3). Catalysed by urate oxidase: pucL.
* O-Succinyl-L-homoserine + Hydrogen sulfide <=> L-Homocysteine + Succinate (R01288, EC 2.5.1.-). Catalysed by O-succinylhomoserine sulfhydrylase: HMI59_02900.
* 3-Oxoadipate <=> 3-Oxoadipyl-CoA. Succinyl-CoA + 3-Oxoadipate <=> Succinate + 3-Oxoadipyl-CoA (R02990, EC 2.8.3.6). Catalysed by 3-oxoadipate CoA-transferase, beta subunit: HMI59_01310.
* Thiosulfate <=> Sulfite. Thiosulfate + Cyanide ion <=> Sulfite + Thiocyanate (R01931, EC 2.8.1.1). Catalysed by thiosulfate/3-mercaptopyruvate sulfurtransferase: HMI59_07965.
* D-Glucose 1-phosphate <=> UDP-glucose. UTP + D-Glucose 1-phosphate <=> Diphosphate + UDP-glucose (R00289, EC 2.7.7.9). Catalysed by UTP--glucose-1-phosphate uridylyltransferase: galU (HMI59_05085), galU (HMI59_06600).
* O-Phospho-L-serine <=> L-Serine. O-Phospho-L-serine + H2O <=> L-Serine + Orthophosphate (R00582, EC 3.1.3.3). Catalysed by phosphoserine phosphatase: serB (HMI59_11245).
* myo-Inositol <=> 2,4,6/3,5-Pentahydroxycyclohexanone. myo-Inositol + NAD+ <=> 2,4,6/3,5-Pentahydroxycyclohexanone + NADH + H+ (R01183, EC 1.1.1.18). Catalysed by myo-inositol 2-dehydrogenase / D-chiro-inositol 1-dehydrogenase: iolG (HMI59_12060).
* 2-Deoxy-5-keto-D-gluconic acid <=> 2-Deoxy-5-keto-D-gluconic acid 6-phosphate. 2-Deoxy-5-keto-D-gluconic acid + ATP <=> 2-Deoxy-5-keto-D-gluconic acid 6-phosphate + ADP (R05661, EC 2.7.1.92). Catalysed by 5-dehydro-2-deoxygluconokinase: iolC (HMI59_16470).
* Benzoyl phosphate <=> Benzoate. Benzoyl phosphate + H2O <=> Benzoate + Orthophosphate (R01421, EC 3.6.1.7). Catalysed by acylphosphatase: HMI59_16035.
* D-Glucuronate <=> D-Fructuronate (R01482, EC 5.3.1.12). Catalysed by glucuronate isomerase: uxaC.
* L-Homoserine <=> O-Phospho-L-homoserine. ATP + L-Homoserine <=> ADP + O-Phospho-L-homoserine (R01771, EC 2.7.1.39). Catalysed by homoserine kinase: HMI59_08050.
* L-Rhamnose <=> L-Rhamnulose (R02437, EC 5.3.1.14). Catalysed by L-rhamnose isomerase / sugar isomerase: rhaI (HMI59_02670).
* meso-2,6-Diaminoheptanedioate <=> L-Lysine. meso-2,6-Diaminoheptanedioate <=> L-Lysine + CO2 (R00451, EC 4.1.1.20). Catalysed by diaminopimelate decarboxylase: lysA (HMI59_08035).
* 2-Carboxy-2,5-dihydro-5-oxofuran-2-acetate <=> 2-Oxo-2,3-dihydrofuran-5-acetate. 2-Carboxy-2,5-dihydro-5-oxofuran-2-acetate <=> 2-Oxo-2,3-dihydrofuran-5-acetate + CO2 (R03470, EC 4.1.1.44). Catalysed by 4-carboxymuconolactone decarboxylase: pcaC (HMI59_01295).
* D-Allose 6-phosphate <=> D-Allulose 6-phosphate (R09030, EC 5.3.1.6). Catalysed by ribose 5-phosphate isomerase B: HMI59_00325.
* O-Phospho-L-serine <=> 3-Phosphonooxypyruvate. O-Phospho-L-serine + 2-Oxoglutarate <=> 3-Phosphonooxypyruvate + L-Glutamate (R04173, EC 2.6.1.52). Catalysed by phosphoserine aminotransferase: HMI59_16625.
* Protoanemonin <=> cis-Acetylacrylate. Protoanemonin + H2O <=> cis-Acetylacrylate (R05510, EC 3.1.1.45). Catalysed by carboxymethylenebutenolidase: HMI59_11820.
* 2,3,4,5-Tetrahydrodipicolinate <=> N-Succinyl-2-L-amino-6-oxoheptanedioate. Succinyl-CoA + 2,3,4,5-Tetrahydrodipicolinate + H2O <=> CoA + N-Succinyl-2-L-amino-6-oxoheptanedioate (R04365, EC 2.3.1.117). Catalysed by 2,3,4,5-tetrahydropyridine-2,6-dicarboxylate N-succinyltransferase: dapD (HMI59_06865).
* N-Succinyl-LL-2,6-diaminoheptanedioate <=> N-Succinyl-2-L-amino-6-oxoheptanedioate. N-Succinyl-LL-2,6-diaminoheptanedioate + 2-Oxoglutarate <=> N-Succinyl-2-L-amino-6-oxoheptanedioate + L-Glutamate (R04475, EC 2.6.1.17). Catalysed by N-succinyldiaminopimelate aminotransferase: HMI59_08680.
* cis-4-Carboxymethylenebut-2-en-4-olide <=> 2-Maleylacetate. cis-4-Carboxymethylenebut-2-en-4-olide + H2O <=> 2-Maleylacetate (R03893, EC 3.1.1.45). Catalysed by carboxymethylenebutenolidase: HMI59_11820.
* cis-2-Chloro-4-carboxymethylenebut-2-en-1,4-olide <=> 2-Chloromaleylacetate. cis-2-Chloro-4-carboxymethylenebut-2-en-1,4-olide + H2O <=> 2-Chloromaleylacetate (R05511, EC 3.1.1.45). Catalysed by carboxymethylenebutenolidase: HMI59_11820.
* trans-4-Carboxymethylenebut-2-en-4-olide <=> 2-Maleylacetate. trans-4-Carboxymethylenebut-2-en-4-olide + H2O <=> 2-Maleylacetate (R06838, EC 3.1.1.45). Catalysed by carboxymethylenebutenolidase: HMI59_11820.
* 2,5-Dichloro-carboxymethylenebut-2-en-4-olide <=> 2,5-Dichloro-4-oxohex-2-enedioate. 2,5-Dichloro-carboxymethylenebut-2-en-4-olide + H2O <=> 2,5-Dichloro-4-oxohex-2-enedioate (R06835, EC 3.1.1.45). Catalysed by carboxymethylenebutenolidase: HMI59_11820.
* Links (R)-(+)-Citronellal and Citronellate. (R)-(+)-Citronellal + NAD+ + H2O <=> Citronellate + NADH + H+ (R08087, EC 1.2.1.-). Catalysed by citronellol/citronellal dehydrogenase: HMI59_14680.
* Links (S)-(-)-Citronellal and Citronellate. (S)-(-)-Citronellal + NAD+ + H2O <=> Citronellate + NADH + H+ (R08096, EC 1.2.1.-). Catalysed by citronellol/citronellal dehydrogenase: HMI59_14680.
* 5-Fluoromuconolactone <=> 2-Maleylacetate. 5-Fluoromuconolactone + H2O <=> 2-Maleylacetate + Hydrofluoric acid (R08120, EC 3.1.1.45). Catalysed by carboxymethylenebutenolidase: HMI59_11820.
* 4-Fluoromuconolactone <=> 2-Maleylacetate. 4-Fluoromuconolactone + H2O <=> 2-Maleylacetate + Hydrofluoric acid (R08121, EC 3.1.1.45). Catalysed by carboxymethylenebutenolidase: HMI59_11820.
* 2,3,5-Trichlorodienelactone <=> 2,3,5-Trichloromaleylacetate. 2,3,5-Trichlorodienelactone + H2O <=> 2,3,5-Trichloromaleylacetate (R09136, EC 3.1.1.45). Catalysed by carboxymethylenebutenolidase: HMI59_11820.
* 3-Chloro-2-methyldienelactone <=> 3-Chloro-2-methylmaleylacetate. 3-Chloro-2-methyldienelactone + H2O <=> 3-Chloro-2-methylmaleylacetate (R09220, EC 3.1.1.45). Catalysed by carboxymethylenebutenolidase: HMI59_11820.
* 2-Chloro-5-methyl-cis-dienelactone <=> 2-Chloro-5-methylmaleylacetate. 2-Chloro-5-methyl-cis-dienelactone + H2O <=> 2-Chloro-5-methylmaleylacetate (R09222, EC 3.1.1.45). Catalysed by carboxymethylenebutenolidase: HMI59_11820.
* 1D-chiro-Inositol <=> 1-Keto-D-chiro-inositol. 1D-chiro-Inositol + NAD+ <=> 1-Keto-D-chiro-inositol + NADH + H+ (R09951, EC 1.1.1.369). Catalysed by myo-inositol 2-dehydrogenase / D-chiro-inositol 1-dehydrogenase: iolG.
* Links beta-Citronellol and (R)-(+)-Citronellal. beta-Citronellol + NAD+ <=> (R)-(+)-Citronellal + NADH + H+ (R10125, EC 1.1.1.-). Catalysed by citronellol/citronellal dehydrogenase: HMI59_14680.
* Links (-)-Citronellol and (S)-(-)-Citronellal. (-)-Citronellol + NAD+ <=> (S)-(-)-Citronellal + NADH + H+ (R10126, EC 1.1.1.-). Catalysed by citronellol/citronellal dehydrogenase: HMI59_14680.

[Other genes on the map]
* prpB (HMI59_13590): methylisocitrate lyase [K03417; EC 4.1.3.30]

[Modules complete in this genome]
* Formaldehyde assimilation, ribulose monophosphate pathway (M00345)
* Pentose phosphate pathway, non-oxidative phase, fructose-6P => ribose-5P (M00007)
* Dissimilatory nitrate reduction, nitrate => ammonia (M00530)
* Phosphate acetyltransferase-acetate kinase pathway, acetyl-CoA => acetate (M00579)
* Nicotine degradation, pyridine pathway, nicotine => 2,6-dihydroxypyridine/succinate semialdehyde (M00810)
* Methylcitrate cycle (M00982)
